Transport, extracellular in Bacillus thuringiensis serovar andalousiensis BGSC 4AW1 (part 1 of 2)
Subsystem of AGORA2 Bacillus thuringiensis serovar andalousiensis BGSC 4AW1, a genome-scale metabolic model of Bacillus thuringiensis serovar andalousiensis BGSC 4AW1, version 2.01. It holds 192 reactions and 227 genes.

1. 1,2 diacylglycerol transport (extracellular to cytoplasm, n-C18:0)
   1,2-Diacyl-sn-glycerol (dioctadecanoyl, n-C18:0) [extracellular space] -> 1,2-Diacyl-sn-glycerol (dioctadecanoyl, n-C18:0) [cytosol]

2. 2-Hydroxyphenylacetate transport in via proton symport reversible
   2-Hydroxyphenylacetate [extracellular space] + H+ [extracellular space] <-> 2-Hydroxyphenylacetate [cytosol] + H+ [cytosol]

3. 5-aminosalicylic acid permease
   5-Aminosalicylic Acid (Mesalamine) [extracellular space] <-> 5-Aminosalicylic Acid (Mesalamine) [cytosol]

4. 5-Fluorouracil transport via Faciliated Diffusion
   5-Fluorouracil [extracellular space] <-> 5-Fluorouracil [cytosol]
   Genes: 527032.3.59.peg

5. Transport of 4-Aminobutyrate  via Proton Symport, Reversible
   4-Aminobutanoate [extracellular space] + H+ [extracellular space] <-> 4-Aminobutanoate [cytosol] + H+ [cytosol]
   Genes: BTHUR0009_RS18055

6. N-Acetyl-5-Aminosalicylic Acid permease
   N-Acetyl-5-Aminosalicylic Acid [cytosol] <-> N-Acetyl-5-Aminosalicylic Acid [extracellular space]

7. Acetoacetate Transport via Proton Symport
   Acetoacetate [extracellular space] + H+ [extracellular space] <-> Acetoacetate [cytosol] + H+ [cytosol]
   Genes: BTHUR0009_RS26820

8. Acetaldehyde Reversible Transport
   Acetaldehyde [extracellular space] <-> Acetaldehyde [cytosol]

9. N-acetylglucosamine transport via proton symport irreversible
   N-acetyl-D-glucosamine [extracellular space] + H+ [extracellular space] -> N-acetyl-D-glucosamine [cytosol] + H+ [cytosol]

10. N-Acetyl-D-glucosamine transport via PEP:Pyr PTS, EC 2.7.1.69
   N-acetyl-D-glucosamine [extracellular space] + Phosphoenolpyruvate [cytosol] -> N-acetyl-D-glucosamine 6-phosphate(2-) [cytosol] + Pyruvate [cytosol]
   Genes: unknown gene and BTHUR0009_RS02375 and BTHUR0009_RS02375 and BTHUR0009_RS19540

11. N-Acetylisoniazid permease
   N-Acetylisoniazid [cytosol] <-> N-Acetylisoniazid [extracellular space]

12. R acetoin diffusion
   (R)-Acetoin [extracellular space] <-> (R)-Acetoin [cytosol]

13. acetate transporter
   Acetate [extracellular space] <-> Acetate [cytosol]

14. Adenosine Transport Cnt3
   Adenosine [extracellular space] + H+ [extracellular space] <-> Adenosine [cytosol] + H+ [cytosol]
   Genes: BTHUR0009_RS25390

15. Adenosylcobalamin transport via ABC system
   Adenosylcobalamin [extracellular space] + ATP [cytosol] + H2O [cytosol] -> Adenosylcobalamin [cytosol] + ADP [cytosol] + H+ [cytosol] + phosphate [cytosol]
   Genes: 527032.3.5749_54.peg

16. 2-oxoglutarate reversible transport via symport
   2-Oxoglutarate [extracellular space] + H+ [extracellular space] <-> 2-Oxoglutarate [cytosol] + H+ [cytosol]
   Genes: BTHUR0009_RS11690

17. L-alanyl-L-aspartate transport via ABC system
   L-alanyl-L-aspartate [extracellular space] + ATP [cytosol] + H2O [cytosol] -> ADP [cytosol] + L-alanyl-L-aspartate [cytosol] + H+ [cytosol] + phosphate [cytosol]
   Genes: (BTHUR0009_RS05675 or BTHUR0009_RS01210 or BTHUR0009_RS03140) or (BTHUR0009_RS00985 or BTHUR0009_RS04040 or BTHUR0009_RS03130 or BTHUR0009_RS05685 or BTHUR0009_RS10880 or BTHUR0009_RS11465) or (BTHUR0009_RS05680 or BTHUR0009_RS00990 or BTHUR0009_RS03145 or BTHUR0009_RS01205) or (BTHUR0009_RS17220 or BTHUR0009_RS01185 or BTHUR0009_RS14475 or BTHUR0009_RS17225 or BTHUR0009_RS03125 or BTHUR0009_RS05665 or BTHUR0009_RS01030 or BTHUR0009_RS04210 or BTHUR0009_RS05695 or BTHUR0009_RS01025 or BTHUR0009_RS01000 or BTHUR0009_RS17230 or BTHUR0009_RS13235 or BTHUR0009_RS09280 or BTHUR0009_RS09470 or BTHUR0009_RS08500)

18. L-alanyl-L-glutamine transport via ABC system
   L-alanyl-L-glutamine [extracellular space] + ATP [cytosol] + H2O [cytosol] -> ADP [cytosol] + L-alanyl-L-glutamine [cytosol] + H+ [cytosol] + phosphate [cytosol]
   Genes: (BTHUR0009_RS03140 or BTHUR0009_RS05675 or BTHUR0009_RS01210) or (BTHUR0009_RS00985 or BTHUR0009_RS04040 or BTHUR0009_RS03130 or BTHUR0009_RS05685 or BTHUR0009_RS10880 or BTHUR0009_RS11465) or (BTHUR0009_RS01205 or BTHUR0009_RS05680 or BTHUR0009_RS03145 or BTHUR0009_RS00990) or (BTHUR0009_RS03125 or BTHUR0009_RS17225 or BTHUR0009_RS04210 or BTHUR0009_RS01030 or BTHUR0009_RS05665 or BTHUR0009_RS01185 or BTHUR0009_RS17220 or BTHUR0009_RS14475 or BTHUR0009_RS08500 or BTHUR0009_RS09470 or BTHUR0009_RS01025 or BTHUR0009_RS05695 or BTHUR0009_RS09280 or BTHUR0009_RS13235 or BTHUR0009_RS17230 or BTHUR0009_RS01000)

19. L-alanyl-L-glutamate transport via ABC system
   L-alanyl-L-glutamate [extracellular space] + ATP [cytosol] + H2O [cytosol] -> ADP [cytosol] + L-alanyl-L-glutamate [cytosol] + H+ [cytosol] + phosphate [cytosol]
   Genes: (BTHUR0009_RS01210 or BTHUR0009_RS05675 or BTHUR0009_RS03140) or (BTHUR0009_RS04040 or BTHUR0009_RS00985 or BTHUR0009_RS10880 or BTHUR0009_RS03130 or BTHUR0009_RS05685 or BTHUR0009_RS11465) or (BTHUR0009_RS01205 or BTHUR0009_RS03145 or BTHUR0009_RS05680 or BTHUR0009_RS00990) or (BTHUR0009_RS05695 or BTHUR0009_RS01025 or BTHUR0009_RS17230 or BTHUR0009_RS01000 or BTHUR0009_RS09280 or BTHUR0009_RS13235 or BTHUR0009_RS09470 or BTHUR0009_RS08500 or BTHUR0009_RS01185 or BTHUR0009_RS17220 or BTHUR0009_RS14475 or BTHUR0009_RS03125 or BTHUR0009_RS17225 or BTHUR0009_RS05665 or BTHUR0009_RS04210 or BTHUR0009_RS01030)

20. L-alanylglycine transport via ABC system
   L-alanylglycine [extracellular space] + ATP [cytosol] + H2O [cytosol] -> ADP [cytosol] + L-alanylglycine [cytosol] + H+ [cytosol] + phosphate [cytosol]
   Genes: (BTHUR0009_RS03140 or BTHUR0009_RS05675 or BTHUR0009_RS01210) or (BTHUR0009_RS05685 or BTHUR0009_RS03130 or BTHUR0009_RS10880 or BTHUR0009_RS00985 or BTHUR0009_RS04040 or BTHUR0009_RS11465) or (BTHUR0009_RS00990 or BTHUR0009_RS05680 or BTHUR0009_RS03145 or BTHUR0009_RS01205) or (BTHUR0009_RS08500 or BTHUR0009_RS09470 or BTHUR0009_RS01025 or BTHUR0009_RS05695 or BTHUR0009_RS09280 or BTHUR0009_RS13235 or BTHUR0009_RS17230 or BTHUR0009_RS01000 or BTHUR0009_RS03125 or BTHUR0009_RS17225 or BTHUR0009_RS04210 or BTHUR0009_RS01030 or BTHUR0009_RS05665 or BTHUR0009_RS01185 or BTHUR0009_RS17220 or BTHUR0009_RS14475)

21. L-alanyl-L-histidine transport via ABC system
   L-alanyl-L-histidine [extracellular space] + ATP [cytosol] + H2O [cytosol] -> ADP [cytosol] + L-alanyl-L-histidine [cytosol] + H+ [cytosol] + phosphate [cytosol]
   Genes: (BTHUR0009_RS03140 or BTHUR0009_RS01210 or BTHUR0009_RS05675) or (BTHUR0009_RS10880 or BTHUR0009_RS03130 or BTHUR0009_RS05685 or BTHUR0009_RS04040 or BTHUR0009_RS00985 or BTHUR0009_RS11465) or (BTHUR0009_RS05680 or BTHUR0009_RS03145 or BTHUR0009_RS00990 or BTHUR0009_RS01205) or (BTHUR0009_RS08500 or BTHUR0009_RS09470 or BTHUR0009_RS13235 or BTHUR0009_RS09280 or BTHUR0009_RS01000 or BTHUR0009_RS17230 or BTHUR0009_RS05695 or BTHUR0009_RS01025 or BTHUR0009_RS01030 or BTHUR0009_RS04210 or BTHUR0009_RS05665 or BTHUR0009_RS17225 or BTHUR0009_RS03125 or BTHUR0009_RS14475 or BTHUR0009_RS17220 or BTHUR0009_RS01185)

22. L-alanyl-L-leucine transport via ABC system
   L-alanyl-L-leucine [extracellular space] + ATP [cytosol] + H2O [cytosol] -> ADP [cytosol] + L-alanyl-L-leucine [cytosol] + H+ [cytosol] + phosphate [cytosol]
   Genes: (BTHUR0009_RS03140 or BTHUR0009_RS05675 or BTHUR0009_RS01210) or (BTHUR0009_RS11465 or BTHUR0009_RS03130 or BTHUR0009_RS05685 or BTHUR0009_RS10880 or BTHUR0009_RS00985 or BTHUR0009_RS04040) or (BTHUR0009_RS01205 or BTHUR0009_RS05680 or BTHUR0009_RS00990 or BTHUR0009_RS03145) or (BTHUR0009_RS17230 or BTHUR0009_RS01000 or BTHUR0009_RS09280 or BTHUR0009_RS13235 or BTHUR0009_RS05695 or BTHUR0009_RS01025 or BTHUR0009_RS09470 or BTHUR0009_RS08500 or BTHUR0009_RS14475 or BTHUR0009_RS01185 or BTHUR0009_RS17220 or BTHUR0009_RS05665 or BTHUR0009_RS04210 or BTHUR0009_RS01030 or BTHUR0009_RS03125 or BTHUR0009_RS17225)

23. L-alanyl-L-threonine transport via ABC system
   L-alanyl-L-threonine [extracellular space] + ATP [cytosol] + H2O [cytosol] -> ADP [cytosol] + L-alanyl-L-threonine [cytosol] + H+ [cytosol] + phosphate [cytosol]
   Genes: (BTHUR0009_RS01210 or BTHUR0009_RS05675 or BTHUR0009_RS03140) or (BTHUR0009_RS04040 or BTHUR0009_RS00985 or BTHUR0009_RS10880 or BTHUR0009_RS05685 or BTHUR0009_RS03130 or BTHUR0009_RS11465) or (BTHUR0009_RS05680 or BTHUR0009_RS00990 or BTHUR0009_RS03145 or BTHUR0009_RS01205) or (BTHUR0009_RS14475 or BTHUR0009_RS17220 or BTHUR0009_RS01185 or BTHUR0009_RS01030 or BTHUR0009_RS04210 or BTHUR0009_RS05665 or BTHUR0009_RS17225 or BTHUR0009_RS03125 or BTHUR0009_RS13235 or BTHUR0009_RS09280 or BTHUR0009_RS01000 or BTHUR0009_RS17230 or BTHUR0009_RS05695 or BTHUR0009_RS01025 or BTHUR0009_RS08500 or BTHUR0009_RS09470)

24. Alanine-Sodium symporter
   L-alanine [extracellular space] + Sodium [extracellular space] <-> L-alanine [cytosol] + Sodium [cytosol]
   Genes: BTHUR0009_RS24490 or BTHUR0009_RS13325 or BTHUR0009_RS03035 or BTHUR0009_RS24440

25. arbutin transport via PEP:Pyr PTS
   Arbutin [extracellular space] + Phosphoenolpyruvate [cytosol] -> Arbutin 6-phosphate [cytosol] + Pyruvate [cytosol]
   Genes: unknown genes and BTHUR0009_RS19540 and unknown genes

26. L-arginine transport via ABC system, EC 3.6.3.21
   L-arginine [extracellular space] + ATP [cytosol] + H2O [cytosol] -> ADP [cytosol] + L-arginine [cytosol] + H+ [cytosol] + phosphate [cytosol]
   Genes: 527032.3.5449_28.peg or 527032.3.5450.peg

27. Y+Lat2 Utilized Transport
   L-arginine [extracellular space] + Ornithine [cytosol] <-> L-arginine [cytosol] + Ornithine [extracellular space]
   Genes: 527032.3.1225.peg or 527032.3.3511.peg

28. L arginine transport in via proton symport
   L-arginine [extracellular space] + H+ [extracellular space] -> L-arginine [cytosol] + H+ [cytosol]
   Genes: BTHUR0009_RS03060 or BTHUR0009_RS03375 or BTHUR0009_RS13965 or BTHUR0009_RS02415

29. arsenobetaine transport in via ABC system
   Arsenobetaine [extracellular space] + ATP [cytosol] + H2O [cytosol] -> ADP [cytosol] + Arsenobetaine [cytosol] + H+ [cytosol] + phosphate [cytosol]
   Genes: (BTHUR0009_RS10820 or BTHUR0009_RS13155) and (BTHUR0009_RS10820 or BTHUR0009_RS13145) and (BTHUR0009_RS13150 or BTHUR0009_RS10825)

30. arsenobetaine transport in via proton symport
   Arsenobetaine [extracellular space] + H+ [extracellular space] <-> Arsenobetaine [cytosol] + H+ [cytosol]
   Genes: BTHUR0009_RS02630 or BTHUR0009_RS25410

31. arsenite transport via diffusion
   arsenite [extracellular space] <-> arsenite [cytosol]
   Genes: BTHUR0009_RS16445 or BTHUR0009_RS25340 or BTHUR0009_RS23780

32. Arsenate transport via permease
   arsenate [extracellular space] <-> arsenate [cytosol]
   Genes: BTHUR0009_RS25340 or BTHUR0009_RS23780 or BTHUR0009_RS16445

33. L-aspartate reversible transport via proton symport
   L-aspartate [extracellular space] + H+ [extracellular space] <-> L-aspartate [cytosol] + H+ [cytosol]
   Genes: BTHUR0009_RS06755 or BTHUR0009_RS08345

34. Transport of (R)-3-hydroxybutanoate [extraorganism-cytosol](passive)
   (R)-3-hydroxybutyrate [extracellular space] <-> (R)-3-hydroxybutyrate [cytosol]
   Genes: BTHUR0009_RS10440 or BTHUR0009_RS14100

35. Biotin transport via ABC system
   ATP [cytosol] + Biotin [extracellular space] + H2O [cytosol] -> ADP [cytosol] + Biotin [cytosol] + H+ [cytosol] + phosphate [cytosol]
   Genes: 527032.3.484_16.peg or 527032.3.4869_16.peg

36. butanesulfonate transport via ABC system
   ATP [cytosol] + butanesulfonate [extracellular space] + H2O [cytosol] -> ADP [cytosol] + butanesulfonate [cytosol] + H+ [cytosol] + phosphate [cytosol]
   Genes: BTHUR0009_RS14315 and BTHUR0009_RS14310 and BTHUR0009_RS14320

37. Butyrate Transport via Proton Symport, Reversible
   Butyrate [extracellular space] + H+ [extracellular space] <-> Butyrate [cytosol] + H+ [cytosol]
   Genes: BTHUR0009_RS26820

38. Benzamide transport via proton symport
   Benzamide [extracellular space] + H+ [extracellular space] <-> Benzamide [cytosol] + H+ [cytosol]

39. beta-glucuronidase reaction product export Benzoate
   benzoate [cytosol] -> benzoate [extracellular space]

40. Calcium transport via proton antiport, irreversible
   calcium(2+) [extracellular space] + H+ [cytosol] -> calcium(2+) [cytosol] + H+ [extracellular space]
   Genes: BTHUR0009_RS28605

41. cadmium transport out via ABC system, EC 3.6.3.3, 3.6.3.46
   ATP [cytosol] + Cadmium [cytosol] + H2O [cytosol] -> ADP [cytosol] + Cadmium [extracellular space] + H+ [cytosol] + phosphate [cytosol]
   Genes: BTHUR0009_RS02155 or BTHUR0009_RS18030

42. cadmium transport out via antiport, reversible
   Cadmium [cytosol] + H+ [extracellular space] + potassium [extracellular space] <-> Cadmium [extracellular space] + H+ [cytosol] + potassium [cytosol]
   Genes: BTHUR0009_RS07620

43. potassium transport via uniport reversible (facilitated diffusion)
   potassium [extracellular space] <-> potassium [cytosol]

44. potassium proton antiporter irreversible
   H+ [extracellular space] + potassium [cytosol] -> H+ [cytosol] + potassium [extracellular space]
   Genes: BTHUR0009_RS06345 or BTHUR0009_RS18720

45. H+/K+ Gastric/Non-Gastric P-ATPase And ABC ATPase, EC 3.6.3.10, 3.6.3.12
   ATP [cytosol] + H2O [cytosol] + potassium [extracellular space] -> ADP [cytosol] + H+ [extracellular space] + potassium [cytosol] + phosphate [cytosol]
   Genes: BTHUR0009_RS03715 or BTHUR0009_RS03720 or BTHUR0009_RS03710

46. Zinc transport out via antiport
   H+ [extracellular space] + potassium [extracellular space] + Zinc [cytosol] <-> H+ [cytosol] + potassium [cytosol] + Zinc [extracellular space]
   Genes: BTHUR0009_RS07620

47. zinc transport via ABC system, EC 3.6.3.5
   ATP [cytosol] + H2O [cytosol] + Zinc [extracellular space] -> ADP [cytosol] + H+ [cytosol] + phosphate [cytosol] + Zinc [cytosol]
   Genes: BTHUR0009_RS20835 and BTHUR0009_RS20840 and BTHUR0009_RS09500

48. cellobiose transport via PEPPyr PTS
   cellobiose [extracellular space] + Phosphoenolpyruvate [cytosol] -> 6-Phospho-beta-D-glucosyl-(1,4)-D-glucose [cytosol] + Pyruvate [cytosol]
   Genes: ((BTHUR0009_RS25280 or BTHUR0009_RS03510 or BTHUR0009_RS25255) and (BTHUR0009_RS25285 or BTHUR0009_RS03500 or BTHUR0009_RS25260)) or (BTHUR0009_RS25265 or BTHUR0009_RS25290 or BTHUR0009_RS03505)

49. L-cysteinylglycine transport via ABC system
   ATP [cytosol] + L-cysteinylglycine [extracellular space] + H2O [cytosol] -> ADP [cytosol] + L-cysteinylglycine [cytosol] + H+ [cytosol] + phosphate [cytosol]
   Genes: (BTHUR0009_RS01210 or BTHUR0009_RS05675 or BTHUR0009_RS03140) or (BTHUR0009_RS00985 or BTHUR0009_RS04040 or BTHUR0009_RS03130 or BTHUR0009_RS05685 or BTHUR0009_RS10880 or BTHUR0009_RS11465) or (BTHUR0009_RS00990 or BTHUR0009_RS05680 or BTHUR0009_RS03145 or BTHUR0009_RS01205) or (BTHUR0009_RS04210 or BTHUR0009_RS01030 or BTHUR0009_RS05665 or BTHUR0009_RS03125 or BTHUR0009_RS17225 or BTHUR0009_RS14475 or BTHUR0009_RS01185 or BTHUR0009_RS17220 or BTHUR0009_RS08500 or BTHUR0009_RS09470 or BTHUR0009_RS09280 or BTHUR0009_RS13235 or BTHUR0009_RS17230 or BTHUR0009_RS01000 or BTHUR0009_RS01025 or BTHUR0009_RS05695)

50. choline transport via proton symport, reversible
   Choline [extracellular space] + H+ [extracellular space] <-> Choline [cytosol] + H+ [cytosol]
   Genes: BTHUR0009_RS26390

51. citrate transport in via proton symport
   Citrate [extracellular space] + H+ [extracellular space] -> Citrate [cytosol] + H+ [cytosol]

52. CO2 Transporter via Diffusion
   CO2 [extracellular space] <-> CO2 [cytosol]

53. cobalt transport in/out via permease (no H+)
   Co2+ [cytosol] <-> Co2+ [extracellular space]
   Genes: BTHUR0009_RS09425 or BTHUR0009_RS20225 or BTHUR0009_RS14725

54. Crotono-betaine ABC transport
   ATP [cytosol] + crotonobetaine [extracellular space] + H2O [cytosol] -> ADP [cytosol] + crotonobetaine [cytosol] + H+ [cytosol] + phosphate [cytosol]
   Genes: (BTHUR0009_RS10820 or BTHUR0009_RS13155) and (BTHUR0009_RS13150 or BTHUR0009_RS10825) and (BTHUR0009_RS10820 or BTHUR0009_RS13145)

55. Cytidine Transport in via Proton Symport, Reversible
   Cytidine [extracellular space] + H+ [extracellular space] <-> Cytidine [cytosol] + H+ [cytosol]
   Genes: BTHUR0009_RS25390

56. deoxyadenosine transport in via proton symport reversible
   2-deoxyadenosine [extracellular space] + H+ [extracellular space] <-> 2-deoxyadenosine [cytosol] + H+ [cytosol]
   Genes: unknown gene and BTHUR0009_RS25390

57. deoxycytidine transport in via proton symport reversible
   Deoxycytidine [extracellular space] + H+ [extracellular space] <-> Deoxycytidine [cytosol] + H+ [cytosol]
   Genes: BTHUR0009_RS25390

58. Dextrin uptake via ABC transporter
   ATP [cytosol] + Dextrin [extracellular space] + H2O [cytosol] -> ADP [cytosol] + Dextrin [cytosol] + H+ [cytosol] + phosphate [cytosol]

59. Gemcitabine (2,2-difluorodeoxycytidine) Purine nucleoside ABC transporter
   ATP [cytosol] + Gemcitabine [extracellular space] + H2O [cytosol] -> ADP [cytosol] + Gemcitabine [cytosol] + H+ [cytosol] + phosphate [cytosol]

60. 2,2-Difluorodeoxyuridine export
   2,2-Difluorodeoxyuridine [cytosol] -> 2,2-Difluorodeoxyuridine [extracellular space]

61. deoxyguanosine transport in via proton symport
   Deoxyguanosine [extracellular space] + H+ [extracellular space] -> Deoxyguanosine [cytosol] + H+ [cytosol]
   Genes: BTHUR0009_RS25390

62. deoxyinosine transport in via proton symport
   Deoxyinosine [extracellular space] + H+ [extracellular space] -> Deoxyinosine [cytosol] + H+ [cytosol]
   Genes: BTHUR0009_RS25390

63. Deoxyribose transport via ABC system
   ATP [cytosol] + 2-deoxy-D-ribose [extracellular space] + H2O [cytosol] -> ADP [cytosol] + 2-deoxy-D-ribose [cytosol] + H+ [cytosol] + phosphate [cytosol]
   Genes: BTHUR0009_RS03190 and BTHUR0009_RS03185 and BTHUR0009_RS03175 and BTHUR0009_RS03180

64. deoxyuridine transport in via proton symport
   Deoxyuridine [extracellular space] + H+ [extracellular space] -> Deoxyuridine [cytosol] + H+ [cytosol]
   Genes: BTHUR0009_RS25390

65. ethanesulfonate transport via ABC system
   ATP [cytosol] + ethanesulfonate [extracellular space] + H2O [cytosol] -> ADP [cytosol] + ethanesulfonate [cytosol] + H+ [cytosol] + phosphate [cytosol]
   Genes: BTHUR0009_RS14315 and BTHUR0009_RS14310 and BTHUR0009_RS14320

66. ethanol reversible transport via proton symport
   Ethanol [extracellular space] + H+ [extracellular space] <-> Ethanol [cytosol] + H+ [cytosol]

67. 5-fluorocytosine transport via Faciliated Diffusion
   5-Fluorocytosine [extracellular space] <-> 5-Fluorocytosine [cytosol]
   Genes: 527032.3.59.peg

68. iron (II) transport via ABC system
   ATP [cytosol] + Fe2+ [extracellular space] + H2O [cytosol] -> ADP [cytosol] + Fe2+ [cytosol] + H+ [cytosol] + phosphate [cytosol]
   Genes: BTHUR0009_RS03425 or BTHUR0009_RS23375 or BTHUR0009_RS03420

69. iron (III) transport via ABC system, EC 3.6.3.30
   ATP [cytosol] + Fe3+ [extracellular space] + H2O [cytosol] -> ADP [cytosol] + Fe3+ [cytosol] + H+ [cytosol] + phosphate [cytosol]

70. Ferrichrome transport via ABC module
   ATP [cytosol] + Ferrichrome [extracellular space] + H2O [cytosol] -> ADP [cytosol] + Ferrichrome [cytosol] + H+ [cytosol] + phosphate [cytosol]
   Genes: unknown gene and (BTHUR0009_RS01860 or BTHUR0009_RS17740 or BTHUR0009_RS26095) and unknown genes

71. iron (III) dicitrate transport via ABC system
   ATP [cytosol] + 2 Citrate [extracellular space] + Fe3+ [extracellular space] + H2O [cytosol] -> ADP [cytosol] + 2 Citrate [cytosol] + Fe3+ [cytosol] + H+ [cytosol] + phosphate [cytosol]
   Genes: BTHUR0009_RS10950 or BTHUR0009_RS17745

72. formate transport in via proton symport
   Formate [extracellular space] + H+ [extracellular space] <-> Formate [cytosol] + H+ [cytosol]
   Genes: BTHUR0009_RS18040 or BTHUR0009_RS17310

73. D-fructose transport via PEP:Pyr PTS
   D-Fructose [extracellular space] + Phosphoenolpyruvate [cytosol] -> D-Fructose 1-phosphate [cytosol] + Pyruvate [cytosol]
   Genes: BTHUR0009_RS18090 and BTHUR0009_RS19540 and BTHUR0009_RS18090 and unknown gene and BTHUR0009_RS18090

74. Galactitol transport via PEP:Pyr PTS
   galactitol [extracellular space] + Phosphoenolpyruvate [cytosol] -> Galactitol 1-phosphate [cytosol] + Pyruvate [cytosol]
   Genes: unknown genes and BTHUR0009_RS19540 and unknown genes

75. D-glucosamine transport via PEP:Pyr PTS
   D-Glucosamine [extracellular space] + Phosphoenolpyruvate [cytosol] -> D-Glucosamine 6-phosphate [cytosol] + Pyruvate [cytosol]
   Genes: unknown gene and BTHUR0009_RS19540

76. gbbtn[c] ABC transport
   ATP [cytosol] + gamma-butyrobetaine [extracellular space] + H2O [cytosol] -> ADP [cytosol] + gamma-butyrobetaine [cytosol] + H+ [cytosol] + phosphate [cytosol]
   Genes: (BTHUR0009_RS10825 or BTHUR0009_RS13150) and (BTHUR0009_RS13145 or BTHUR0009_RS10820) and (BTHUR0009_RS10820 or BTHUR0009_RS13155)

77. Glycoaldehydye reversible transport
   glycolaldehyde [extracellular space] <-> glycolaldehyde [cytosol]

78. D-gluconate transport via proton symport, reversible
   D-gluconate [extracellular space] + H+ [extracellular space] <-> D-gluconate [cytosol] + H+ [cytosol]
   Genes: BTHUR0009_RS00885

79. D-glucose transport via ABC system, EC 3.6.3.17
   ATP [cytosol] + D-glucose [extracellular space] + H2O [cytosol] -> ADP [cytosol] + D-glucose [cytosol] + H+ [cytosol] + phosphate [cytosol]

80. D-glucose transport via PEP:Pyr PTS
   D-glucose [extracellular space] + Phosphoenolpyruvate [cytosol] -> D-Glucose 6-phosphate [cytosol] + Pyruvate [cytosol]
   Genes: unknown genes and BTHUR0009_RS25790) or (unknown gene and BTHUR0009_RS25790 and BTHUR0009_RS19540 and unknown genes or (BTHUR0009_RS01695 and BTHUR0009_RS01695)

81. D-glucose transport in via proton symport
   D-glucose [extracellular space] + H+ [extracellular space] -> D-glucose [cytosol] + H+ [cytosol]
   Genes: BTHUR0009_RS15290

82. L-glutamine transport via ABC system, EC 3.6.3.21
   ATP [cytosol] + L-glutamine [extracellular space] + H2O [cytosol] -> ADP [cytosol] + L-glutamine [cytosol] + H+ [cytosol] + phosphate [cytosol]
   Genes: 527032.3.1592_26.peg or 527032.3.1593_25.peg

83. Transport of L-Glutamine  via Sodium Symport, Reversible
   L-glutamine [extracellular space] + Sodium [extracellular space] -> L-glutamine [cytosol] + Sodium [cytosol]
   Genes: BTHUR0009_RS14795

84. L-glutamate transport via proton symport, reversible
   L-glutamate [extracellular space] + H+ [extracellular space] <-> L-glutamate [cytosol] + H+ [cytosol]
   Genes: BTHUR0009_RS06465 or (BTHUR0009_RS06755 or BTHUR0009_RS08345)

85. Glycyl-L-asparagine transport via ABC system
   ATP [cytosol] + Glycyl-L-asparagine [extracellular space] + H2O [cytosol] -> ADP [cytosol] + Glycyl-L-asparagine [cytosol] + H+ [cytosol] + phosphate [cytosol]
   Genes: (BTHUR0009_RS03140 or BTHUR0009_RS05675 or BTHUR0009_RS01210) or (BTHUR0009_RS11465 or BTHUR0009_RS05685 or BTHUR0009_RS03130 or BTHUR0009_RS10880 or BTHUR0009_RS00985 or BTHUR0009_RS04040) or (BTHUR0009_RS01205 or BTHUR0009_RS03145 or BTHUR0009_RS05680 or BTHUR0009_RS00990) or (BTHUR0009_RS01185 or BTHUR0009_RS17220 or BTHUR0009_RS14475 or BTHUR0009_RS03125 or BTHUR0009_RS17225 or BTHUR0009_RS04210 or BTHUR0009_RS01030 or BTHUR0009_RS05665 or BTHUR0009_RS05695 or BTHUR0009_RS01025 or BTHUR0009_RS09280 or BTHUR0009_RS13235 or BTHUR0009_RS17230 or BTHUR0009_RS01000 or BTHUR0009_RS08500 or BTHUR0009_RS09470)

86. Glycyl-L-aspartate transport via ABC system
   ATP [cytosol] + Glycyl-L-aspartate [extracellular space] + H2O [cytosol] -> ADP [cytosol] + Glycyl-L-aspartate [cytosol] + H+ [cytosol] + phosphate [cytosol]
   Genes: (BTHUR0009_RS05675 or BTHUR0009_RS01210 or BTHUR0009_RS03140) or (BTHUR0009_RS04040 or BTHUR0009_RS00985 or BTHUR0009_RS10880 or BTHUR0009_RS05685 or BTHUR0009_RS03130 or BTHUR0009_RS11465) or (BTHUR0009_RS03145 or BTHUR0009_RS05680 or BTHUR0009_RS00990 or BTHUR0009_RS01205) or (BTHUR0009_RS14475 or BTHUR0009_RS01185 or BTHUR0009_RS17220 or BTHUR0009_RS04210 or BTHUR0009_RS01030 or BTHUR0009_RS05665 or BTHUR0009_RS03125 or BTHUR0009_RS17225 or BTHUR0009_RS09280 or BTHUR0009_RS13235 or BTHUR0009_RS17230 or BTHUR0009_RS01000 or BTHUR0009_RS01025 or BTHUR0009_RS05695 or BTHUR0009_RS08500 or BTHUR0009_RS09470)

87. Glycine betaine transport via ABC system
   ATP [cytosol] + glycine betaine [extracellular space] + H2O [cytosol] -> ADP [cytosol] + glycine betaine [cytosol] + H+ [cytosol] + phosphate [cytosol]
   Genes: ((BTHUR0009_RS10820 or BTHUR0009_RS13155) and (BTHUR0009_RS13150 or BTHUR0009_RS10825) and (BTHUR0009_RS13145 or BTHUR0009_RS10820)) or (BTHUR0009_RS13150 or BTHUR0009_RS10825)

88. Glycine betaine transport via proton symport, reversible
   glycine betaine [extracellular space] + H+ [extracellular space] <-> glycine betaine [cytosol] + H+ [cytosol]
   Genes: BTHUR0009_RS02630 or BTHUR0009_RS25410

89. sn-Glycerol 3-phosphate transport via ABC system, EC 3.6.3.20
   ATP [cytosol] + Glycerol 3-phosphate [extracellular space] + H2O [cytosol] -> ADP [cytosol] + Glycerol 3-phosphate [cytosol] + H+ [cytosol] + phosphate [cytosol]
   Genes: BTHUR0009_RS02690 or BTHUR0009_RS02705 or BTHUR0009_RS02700 or BTHUR0009_RS02695

90. glycerol-3-phosphate transport in via proton symport irreversible
   Glycerol 3-phosphate [extracellular space] + H+ [extracellular space] -> Glycerol 3-phosphate [cytosol] + H+ [cytosol]
   Genes: BTHUR0009_RS03150

91. Gly-Cys ABC transporter
   ATP [cytosol] + Gly-Cys [extracellular space] + H2O [cytosol] -> ADP [cytosol] + Gly-Cys [cytosol] + H+ [cytosol] + phosphate [cytosol]
   Genes: (BTHUR0009_RS01210 or BTHUR0009_RS05675 or BTHUR0009_RS03140) or (BTHUR0009_RS11465 or BTHUR0009_RS00985 or BTHUR0009_RS04040 or BTHUR0009_RS05685 or BTHUR0009_RS03130 or BTHUR0009_RS10880) or (BTHUR0009_RS01205 or BTHUR0009_RS05680 or BTHUR0009_RS03145 or BTHUR0009_RS00990) or (BTHUR0009_RS01000 or BTHUR0009_RS17230 or BTHUR0009_RS13235 or BTHUR0009_RS09280 or BTHUR0009_RS01025 or BTHUR0009_RS05695 or BTHUR0009_RS09470 or BTHUR0009_RS08500 or BTHUR0009_RS14475 or BTHUR0009_RS17220 or BTHUR0009_RS01185 or BTHUR0009_RS05665 or BTHUR0009_RS01030 or BTHUR0009_RS04210 or BTHUR0009_RS17225 or BTHUR0009_RS03125)

92. Glycerol Transport via Channel
   Glycerol [cytosol] <-> Glycerol [extracellular space]
   Genes: BTHUR0009_RS05490

93. Glycyl-L-glutamine transport via ABC system
   ATP [cytosol] + Glycyl-L-glutamine [extracellular space] + H2O [cytosol] -> ADP [cytosol] + Glycyl-L-glutamine [cytosol] + H+ [cytosol] + phosphate [cytosol]
   Genes: (BTHUR0009_RS05675 or BTHUR0009_RS01210 or BTHUR0009_RS03140) or (BTHUR0009_RS04040 or BTHUR0009_RS00985 or BTHUR0009_RS10880 or BTHUR0009_RS05685 or BTHUR0009_RS03130 or BTHUR0009_RS11465) or (BTHUR0009_RS01205 or BTHUR0009_RS05680 or BTHUR0009_RS00990 or BTHUR0009_RS03145) or (BTHUR0009_RS17220 or BTHUR0009_RS01185 or BTHUR0009_RS14475 or BTHUR0009_RS17225 or BTHUR0009_RS03125 or BTHUR0009_RS01030 or BTHUR0009_RS04210 or BTHUR0009_RS05665 or BTHUR0009_RS01025 or BTHUR0009_RS05695 or BTHUR0009_RS13235 or BTHUR0009_RS09280 or BTHUR0009_RS01000 or BTHUR0009_RS17230 or BTHUR0009_RS08500 or BTHUR0009_RS09470)